Protein export - Alpha proteobacterium HIMB59
KEGG pathway apc03060
Organism: Alpha proteobacterium HIMB59 (Prokaryotes > Bacteria > Alphaproteobacteria > unclassified Pelagibacteraceae)
Projected from a reference pathway through KEGG orthologs, so not all of it need apply to this organism.
Class: Genetic Information Processing > Folding, sorting and degradation

Genes
HIMB59_00010310: protein translocase subunit secY/sec61 alpha [K03076]
HIMB59_00012350: protein translocase, SecG subunit [K03075]
HIMB59_00010980: protein-export membrane protein, SecD/SecF family/protein-export membrane protein SecD [K03072]
HIMB59_00010990: protein translocase subunit secF [K03074]
HIMB59_00010970: protein translocase subunit yajC [K03210]
HIMB59_00002170: protein translocase subunit yidC [K03217]
HIMB59_00009130: preprotein translocase, SecA subunit [K03070; EC 7.4.2.8]
HIMB59_00002950: signal recognition particle subunit FFH/SRP54 (srp54) [K03106; EC 3.6.5.4]
HIMB59_00002980: SRP54-like GTP-binding protein [K03110]
HIMB59_00010920: twin arginine-targeting protein, translocase, TatA/E family [K03116]
HIMB59_00010930: Sec-independent protein secretion pathway component [K03117]
HIMB59_00010940: twin arginine targeting protein translocase subunit TatC [K03118]
HIMB59_00014150: signal peptidase I [K03100; EC 3.4.21.89]
HIMB59_00007370: signal peptidase II [K03101; EC 3.4.23.36]
